Biosynthesis of nucleotide sugars - Clarias gariepinus (North African catfish)
KEGG pathway cgar01250
Organism: Clarias gariepinus (North African catfish) (Eukaryotes > Animals > Fishes > Siluriformes)
Projected from a reference pathway through KEGG orthologs, so not all of it need apply to this organism.
Class: Pathway map

[CMP-Neu5Ac/Neu5Gc biosynthesis, animals, UDP-GlcNAc => CMP-Neu5Ac => CMP-Neu5Gc (module M00955, complete in this genome)]
Step 1: UDP-N-acetyl-alpha-D-glucosamine => N-Acetyl-D-mannosamine. UDP-N-acetyl-alpha-D-glucosamine + H2O <=> N-Acetyl-D-mannosamine + UDP (R00414, EC 3.2.1.183). Catalysed by bifunctional UDP-N-acetylglucosamine 2-epimerase / N-acetylmannosamine kinase: gne (128508819).
Step 2: N-Acetyl-D-mannosamine => N-Acetyl-D-mannosamine 6-phosphate. ATP + N-Acetyl-D-mannosamine <=> ADP + N-Acetyl-D-mannosamine 6-phosphate (R02705, EC 2.7.1.60). Catalysed by bifunctional UDP-N-acetylglucosamine 2-epimerase / N-acetylmannosamine kinase: gne.
Step 3: N-Acetyl-D-mannosamine 6-phosphate => N-Acetylneuraminate 9-phosphate. N-Acetylneuraminate 9-phosphate + Orthophosphate <=> N-Acetyl-D-mannosamine 6-phosphate + Phosphoenolpyruvate + H2O (R04435, EC 2.5.1.56, 2.5.1.57). Catalysed by sialic acid synthase: nansa (128508667), 128511979.
Step 4: N-Acetylneuraminate 9-phosphate => N-Acetylneuraminate. N-Acetylneuraminate 9-phosphate + H2O <=> N-Acetylneuraminate + Orthophosphate (R01805, EC 3.1.3.29). Catalysed by N-acylneuraminate-9-phosphatase: nanp (128528972).
Step 5: N-Acetylneuraminate <=> CMP-N-acetylneuraminate. CTP + N-Acetylneuraminate <=> Diphosphate + CMP-N-acetylneuraminate (R01117, EC 2.7.7.43). Catalysed by N-acylneuraminate/3-deoxy-D-glycero-D-galacto-nononate cytidylyltransferase: 128511977, cmasa (128534510).
Step 6: CMP-N-acetylneuraminate <=> CMP-N-glycoloylneuraminate. CMP-N-acetylneuraminate + 2 Ferrocytochrome b5 + Oxygen + 2 H+ <=> CMP-N-glycoloylneuraminate + 2 Ferricytochrome b5 + H2O (R01115, EC 1.14.18.2). Catalysed by CMP-N-acetylneuraminate monooxygenase: cmah (128534230).

[UDP-GlcNAc biosynthesis, eukaryotes, Fru-6P => UDP-GlcNAc (module M00892, complete in this genome)]
Step 1: D-Fructose 6-phosphate => D-Glucosamine 6-phosphate. L-Glutamine + D-Fructose 6-phosphate <=> L-Glutamate + D-Glucosamine 6-phosphate (R00768, EC 2.6.1.16). Catalysed by glutamine---fructose-6-phosphate transaminase (isomerizing): gfpt2 (128507830), 128530324.
Step 2: D-Glucosamine 6-phosphate => N-Acetyl-D-glucosamine 6-phosphate. Acetyl-CoA + D-Glucosamine 6-phosphate <=> CoA + N-Acetyl-D-glucosamine 6-phosphate (R02058, EC 2.3.1.4). Catalysed by glucosamine-phosphate N-acetyltransferase: gnpnat1 (128536199).
Step 3: N-Acetyl-D-glucosamine 6-phosphate <=> N-Acetyl-alpha-D-glucosamine 1-phosphate (R08193, EC 5.4.2.3). Catalysed by phosphoacetylglucosamine mutase: 128534015.
Step 4: N-Acetyl-alpha-D-glucosamine 1-phosphate => UDP-N-acetyl-alpha-D-glucosamine. UTP + N-Acetyl-alpha-D-glucosamine 1-phosphate <=> Diphosphate + UDP-N-acetyl-alpha-D-glucosamine (R00416, EC 2.7.7.23). Catalysed by UDP-N-acetylglucosamine/UDP-N-acetylgalactosamine diphosphorylase: uap1l1 (128512637), uap1 (128526947).

[UDP-Glc biosynthesis, Glc => UDP-Glc (module M00549, complete in this genome)]
Step 1: alpha-D-Glucose => alpha-D-Glucose 6-phosphate. ATP + alpha-D-Glucose <=> ADP + alpha-D-Glucose 6-phosphate (R01786, EC 2.7.1.1, 2.7.1.2). Catalysed by hexokinase: hk2 (128509047), hk1 (128529511), hkdc1 (128529512); glucokinase: gck (128530101).
Step 2: alpha-D-Glucose 6-phosphate => D-Glucose 1-phosphate. D-Glucose 1-phosphate <=> alpha-D-Glucose 6-phosphate (R00959, EC 5.4.2.2). Catalysed by phosphoglucomutase: pgm1 (128526134), 128541526; phosphoglucomutase / phosphopentomutase: pgm2 (128508190).
Step 3: D-Glucose 1-phosphate => UDP-glucose. UTP + D-Glucose 1-phosphate <=> Diphosphate + UDP-glucose (R00289, EC 2.7.7.9). Catalysed by UTP--glucose-1-phosphate uridylyltransferase: ugp2a (128506208), ugp2b (128536302).

[GDP-Man biosynthesis, Man => GDP-Man (module M01015, complete in this genome)]
Step 1: D-Mannose => D-Mannose 6-phosphate. ATP + D-Mannose <=> ADP + D-Mannose 6-phosphate (R01326, EC 2.7.1.1). Catalysed by hexokinase: hk2, hk1, hkdc1.
Step 2: D-Mannose 6-phosphate <=> D-Mannose 1-phosphate (R01818, EC 5.4.2.8). Catalysed by phosphomannomutase: pmm2 (128506807), pmm1 (128516207).
Step 3: D-Mannose 1-phosphate => GDP-mannose. GTP + D-Mannose 1-phosphate <=> Diphosphate + GDP-mannose (R00885, EC 2.7.7.13). Catalysed by mannose-1-phosphate guanylyltransferase: gmppb (128511673), gmppaa (128523889), gmppab (128526750).

[UDP-Gal biosynthesis, Gal => UDP-Gal (module M00554, complete in this genome)]
Step 1: alpha-D-Galactose => alpha-D-Galactose 1-phosphate. ATP + alpha-D-Galactose <=> ADP + alpha-D-Galactose 1-phosphate (R01092, EC 2.7.1.6). Catalysed by galactokinase: galk1 (128541375).
Step 2: alpha-D-Galactose 1-phosphate => UDP-alpha-D-galactose. UDP-glucose + alpha-D-Galactose 1-phosphate <=> D-Glucose 1-phosphate + UDP-alpha-D-galactose (R00955, EC 2.7.7.12). Catalysed by UDPglucose--hexose-1-phosphate uridylyltransferase: galt (128545379).

[GDP-D-Rha4N biosynthesis, Fru-6P => GDP-D-Rha4N (module M01006, partly present)]
Step 1: D-Fructose 6-phosphate <=> D-Mannose 6-phosphate. D-Mannose 6-phosphate <=> D-Fructose 6-phosphate (R00772, EC 5.3.1.8). Catalysed by mannose-6-phosphate isomerase: mpi (128517067).
Step 2: D-Mannose 6-phosphate => D-Mannose 1-phosphate. Reaction R01818 (pmm2, pmm1), as in step 2 of module M01015.
Step 3: D-Mannose 1-phosphate => GDP-mannose. Reaction R00885 (gmppb, gmppaa, gmppab), as in step 3 of module M01015.
Step 4: GDP-mannose => GDP-4-dehydro-6-deoxy-D-mannose. GDP-mannose <=> GDP-4-dehydro-6-deoxy-D-mannose + H2O (R00888, EC 4.2.1.47). Catalysed by GDPmannose 4,6-dehydratase: gmds (128515339).
Step 5: GDP-4-dehydro-6-deoxy-D-mannose => GDP-4-amino-4,6-dideoxy-alpha-D-mannose. Reaction R10460. No gene is listed for this step.

[UDP-Xyl/L-Ara biosynthesis, UDP-Glc => UDP-Xyl => UDP-L-Ala (module M00997, partly present)]
Step 1: UDP-glucose => UDP-glucuronate. UDP-glucose + H2O + 2 NAD+ <=> UDP-glucuronate + 2 NADH + 2 H+ (R00286, EC 1.1.1.22). Catalysed by UDPglucose 6-dehydrogenase: ugdh (128508733).
Step 2: UDP-glucuronate => UDP-D-xylose. UDP-glucuronate <=> UDP-D-xylose + CO2 (R01384, EC 4.1.1.35). Catalysed by UDP-glucuronate decarboxylase: uxs1 (128524689).
Step 3: UDP-D-xylose <=> UDP-L-arabinose. Reaction R01473. No gene is listed for this step.

[UDP-GlcA biosynthesis, myo-inositol => GlcA => UDP-GlcA (module M00994, partly present)]
Step 1: myo-Inositol => D-Glucuronate. myo-Inositol + Oxygen <=> D-Glucuronate + H2O (R01184, EC 1.13.99.1). Catalysed by inositol oxygenase: miox (128528060).
Step 2: D-Glucuronate => D-Glucuronate 1-phosphate. ATP + D-Glucuronate <=> ADP + D-Glucuronate 1-phosphate (R01476, EC 2.7.1.43). Catalysed by glucuronokinase: gkup (128533071).
Step 3: D-Glucuronate 1-phosphate => UDP-glucuronate. Reaction R01381. No gene is listed for this step.

[Further reactions]
* dTDP-glucose => dTDP-4-oxo-6-deoxy-D-glucose. dTDP-glucose <=> dTDP-4-oxo-6-deoxy-D-glucose + H2O (R06513, EC 4.2.1.46). Catalysed by dTDP-glucose 4,6-dehydratase: 128526078.
* N-Acetyl-alpha-D-galactosamine 1-phosphate => UDP-N-acetyl-D-galactosamine. UTP + N-Acetyl-alpha-D-galactosamine 1-phosphate <=> Diphosphate + UDP-N-acetyl-D-galactosamine (R10183, EC 2.7.7.83). Catalysed by UDP-N-acetylglucosamine/UDP-N-acetylgalactosamine diphosphorylase: uap1l1, uap1.
* D-Mannose 6-phosphate => 3-Deoxy-D-glycero-D-galacto-non-2-ulopyranosonate 9-phosphate. Phosphoenolpyruvate + D-Mannose 6-phosphate + H2O <=> 3-Deoxy-D-glycero-D-galacto-non-2-ulopyranosonate 9-phosphate + Orthophosphate (R11439, EC 2.5.1.132). Catalysed by sialic acid synthase: nansa, 128511979.
* 3-Deoxy-D-glycero-D-galacto-non-2-ulopyranosonate => CMP-3-deoxy-D-glycero-D-galacto-non-2-ulopyranosonate. CTP + 3-Deoxy-D-glycero-D-galacto-non-2-ulopyranosonate <=> Diphosphate + CMP-3-deoxy-D-glycero-D-galacto-non-2-ulopyranosonate (R11441, EC 2.7.7.92). Catalysed by N-acylneuraminate/3-deoxy-D-glycero-D-galacto-nononate cytidylyltransferase: 128511977, cmasa.
* N-Acetyl-D-glucosamine => N-Acetyl-D-glucosamine 6-phosphate. ATP + N-Acetyl-D-glucosamine <=> ADP + N-Acetyl-D-glucosamine 6-phosphate (R01201, EC 2.7.1.59). Catalysed by N-acetylglucosamine kinase: nagk (128523693).
* UDP-glucose <=> UDP-alpha-D-galactose (R00291, EC 5.1.3.2). Catalysed by UDP-glucose 4-epimerase: gale (128535446).
* L-Fucose 1-phosphate => GDP-L-fucose. GTP + L-Fucose 1-phosphate <=> Diphosphate + GDP-L-fucose (R01951, EC 2.7.7.30). Catalysed by fucose-1-phosphate guanylyltransferase: fpgt (128530730).
* alpha-D-Glucose 6-phosphate <=> D-Fructose 6-phosphate (R13199, EC 5.3.1.9). Catalysed by glucose-6-phosphate isomerase: gpia (128510533), gpib (128527832).
* D-Fructose => D-Fructose 6-phosphate. ATP + D-Fructose <=> ADP + D-Fructose 6-phosphate (R00760, EC 2.7.1.1). Catalysed by hexokinase: hk2, hk1, hkdc1.
* D-Glucosamine => D-Glucosamine 6-phosphate. ATP + D-Glucosamine <=> ADP + D-Glucosamine 6-phosphate (R01961, EC 2.7.1.1). Catalysed by hexokinase: hk2, hk1, hkdc1.
* N-Acetyl-D-galactosamine => N-Acetyl-alpha-D-galactosamine 1-phosphate. N-Acetyl-D-galactosamine + ATP <=> N-Acetyl-alpha-D-galactosamine 1-phosphate + ADP (R08967, EC 2.7.1.157). Catalysed by N-acetylgalactosamine kinase: galk2 (128506732).

[Modules complete in this genome]
* UDP-Glc biosynthesis, Glc => UDP-Glc (M00549)
* UDP-Gal biosynthesis, Gal => UDP-Gal (M00554)
* UDP-GlcNAc biosynthesis, eukaryotes, Fru-6P => UDP-GlcNAc (M00892)
* CMP-Neu5Ac/Neu5Gc biosynthesis, animals, UDP-GlcNAc => CMP-Neu5Ac => CMP-Neu5Gc (M00955)
* UDP-GlcNAc biosynthesis, GlcNAc => UDP-GlcNAc (M01003)
* GDP-Man biosynthesis, Man => GDP-Man (M01015)
* GDP-Man biosynthesis, Fru-6P => GDP-Man (M01000)
